One subsystem of Gut microbiome atlas model msp_0668, a genome-scale metabolic model of Coprococcus sp. CAG:782 (metagenomic species pangenome msp_0668): 13 reactions.
The model file names no subsystems; reactions are grouped by the subsystem or pathway that their identifiers have in BiGG, VMH, KEGG or MetaCyc, so a group may be only a fragment of its pathway.

1. rxn00735, EC 1.1.1.85
   NADH + CO2 + 2-Oxobutyrate <=> NAD + D-erythro-3-Methylmalate  (cytosol)

2. rxn02751
   H2O + Citraconate <=> D-erythro-3-Methylmalate  (cytosol)

3. L-Valine:pyruvate aminotransferase, EC 2.6.1.66
   Pyruvate + L-Valine <=> L-Alanine + 3-Methyl-2-oxobutanoate  (cytosol)

4. 3-Carboxy-3-hydroxy-4-methylpentanoate 3-methyl-2-oxobutanoate-lyase, EC 2.3.3.13, 4.1.3.12
   H2O + Acetyl-CoA + 3-Methyl-2-oxobutanoate => CoA + H+ + 2-Isopropylmalate  (cytosol)

5. 2-Isopropylmalate hydro-lyase, EC 4.2.1.33
   2-Isopropylmalate <=> H2O + 2-Isopropylmaleate  (cytosol)

6. 3-Isopropylmalate hydro-lyase, EC 4.2.1.33
   3-Isopropylmalate <=> H2O + 2-Isopropylmaleate  (cytosol)

7. (R)-2-Methylmalate hydro-lyase, EC 4.2.1.35
   D-Citramalate <=> H2O + Citraconate  (cytosol)

8. 3-Isopropylmalate:NAD+ oxidoreductase, EC 1.1.1.85
   NAD + 3-Isopropylmalate <=> NADH + H+ + 2-isopropyl-3-oxosuccinate  (cytosol)

9. (R)-2,3-Dihydroxy-3-methylbutanoate:NADP+ oxidoreductase, EC 1.1.1.86
   NADPH + H+ + 2-Oxo-3-hydroxyisovalerate => NADP + 2,3-Dihydroxy-isovalerate  (cytosol)

10. 2-aceto-2-hydroxybutanoate synthase, EC 4.1.3.18
   Pyruvate + H+ + 2-Oxobutyrate => CO2 + 2-Aceto-2-hydroxybutanoate  (cytosol)

11. (S)-2-Aceto-2-hydroxybutanoate:NADP+ oxidoreductase (isomerizing), EC 1.1.1.86, 5.4.99.3
   2-Aceto-2-hydroxybutanoate <=> (R)-3-Hydroxy-3-methyl-2-oxopentanoate  (cytosol)

12. (R)-2,3-Dihydroxy-3-methylpentanoate:NADP+ oxidoreductase, EC 1.1.1.86
   NADPH + H+ + (R)-3-Hydroxy-3-methyl-2-oxopentanoate => NADP + 2,3-Dihydroxy-3-methylvalerate  (cytosol)

13. (R)-2,3-Dihydroxy-3-methylpentanoate hydro-lyase, EC 4.2.1.9
   2,3-Dihydroxy-3-methylvalerate => H2O + 3MOP  (cytosol)

Subsystem: Valine, leucine and isoleucine biosynthesis